Proline Synthesis in Helicobacter pylori J99
Subsystem of Helicobacter_pylori_J99_SEED_model (yw595/SEED), a genome-scale metabolic model of Helicobacter pylori J99. It holds 3 reactions and 2 genes.

- NAD + L-Proline ⇌ NADH + H+ + 1-Pyrroline-5-carboxylate in the cytosol. L-Proline:NAD+ 5-oxidoreductase (EC 1.5.1.2), encoded by peg.1080.
- NADP + L-Proline ⇌ NADPH + H+ + 1-Pyrroline-5-carboxylate in the cytosol. L-Proline:NADP+ 5-oxidoreductase (EC 1.5.1.2), encoded by peg.1080.
- H2O + NADP + L-Glutamate ⇌ NADPH + NH3 + 2-Oxoglutarate + H+ in the cytosol. L-Glutamate:NADP+ oxidoreductase (deaminating) (EC 1.4.1.4), encoded by peg.996.